One subsystem of EMBL GEMs Vibrio genomosp F10 str ZF 129, a genome-scale metabolic model of Vibrio genomosp F10 str ZF 129: 77 reactions and 71 genes.
The model file names no subsystems; reactions are grouped by the subsystem or pathway that their identifiers have in BiGG, VMH, KEGG or MetaCyc, so a group may be only a fragment of its pathway.

- D-Ribulose 5-phosphate <=> D-Arabinose 5-phosphate in the cytosol. Arabinose-5-phosphate isomerase (EC 5.3.1.13), encoded by WP_017037381.1.
- 1,4-alpha-D-glucan => Maltohexaose in the cytosol. Alpha-amylase, no gene assigned.
- Maltose + Maltohexaose => D-Glucose + Maltoheptaose in the cytosol. Amylomaltase (maltohexaose) (EC 2.4.1.25), encoded by WP_017034803.1.
- Maltoheptaose + Phosphate <=> D-Glucose 1-phosphate + Maltohexaose in the cytosol. Maltodextrin phosphorylase (maltoheptaose) (EC 2.4.1.1), encoded by WP_017039204.1.
- Maltopentaose + Phosphate <=> D-Glucose 1-phosphate + Maltotetraose in the cytosol. Maltodextrin phosphorylase (maltopentaose) (EC 2.4.1.1), encoded by WP_017039204.1.
- Maltohexaose + Phosphate <=> D-Glucose 1-phosphate + Maltopentaose in the cytosol. Maltodextrin phosphorylase (maltohexaose) (EC 2.4.1.1), encoded by WP_017039204.1.
- D-Glucose 1-phosphate <=> D-Glucose 6-phosphate in the cytosol. Phosphoglucomutase (EC 5.4.2.5), encoded by WP_017036693.1 or WP_017040109.1 or WP_017040406.1.
- Maltose + Maltopentaose => D-Glucose + Maltohexaose in the cytosol. Amylomaltase (maltopentaose) (EC 2.4.1.25), encoded by WP_017034803.1.
- Maltose + Maltotetraose => D-Glucose + Maltopentaose in the cytosol. Amylomaltase (maltotetraose) (EC 2.4.1.25), encoded by WP_017034803.1.
- H2O + Maltotetraose => D-Glucose + Maltotriose in the cytosol. Maltodextrin glucosidase (maltotetraose), no gene assigned.
- Maltose + Maltotriose => D-Glucose + Maltotetraose in the cytosol. Amylomaltase (maltotriose) (EC 2.4.1.25), encoded by WP_017034803.1.
- H2O + Maltotriose => D-Glucose + Maltose in the cytosol. Maltodextrin glucosidase (maltotriose) (EC 3.2.1.20), no gene assigned.
- 1,4-alpha-D-glucan => Maltohexaose in the periplasm. Alpha-amylase (periplasm), encoded by WP_017041946.1.
- Arbutin 6-phosphate + H2O => D-Glucose 6-phosphate + Hydroquinone in the cytosol. Arbutin 6-phosphate glucohydrolase (EC 3.2.1.86), encoded by WP_017036245.1.
- N-acetylmuramate 6-phosphate + H2O => N-Acetyl-D-glucosamine 6-phosphate + D-Lactate in the cytosol. N-acetylmuramate 6-phosphate hydrolase (EC 4.2.1.126), encoded by WP_017039772.1.
- N-Acetyl-D-glucosamine 6-phosphate + H2O => Acetate + D-Glucosamine 6-phosphate in the cytosol. N-acetylglucosamine-6-phosphate deacetylase (EC 3.5.1.25), encoded by WP_017038118.1.
- D-Glucosamine 6-phosphate + H2O => D-Fructose 6-phosphate + Ammonium in the cytosol. Glucosamine-6-phosphate deaminase (EC 3.5.99.6), encoded by WP_017039855.1.
- D-Mannitol 1-phosphate + NAD+ <=> D-Fructose 6-phosphate + H+ + NADH in the cytosol. Mannitol-1-phosphate 5-dehydrogenase (EC 1.1.1.17), encoded by WP_017040614.1.
- D-Mannose 6-phosphate <=> D-Fructose 6-phosphate in the cytosol. Mannose-6-phosphate isomerase (EC 5.3.1.8), encoded by WP_017041713.1.
- N-Acetyl-D-mannosamine 6-phosphate <=> N-Acetyl-D-glucosamine 6-phosphate in the cytosol. N-acetylmannosamine 6-phosphate epimerase (EC 5.1.3.9), encoded by WP_017039381.1.
- N-Acetylneuraminate => N-Acetyl-D-mannosamine + Pyruvate in the cytosol. N-Acetylneuraminate lyase (EC 4.1.3.3), encoded by WP_017039377.1.
- N-Acetyl-D-mannosamine + ATP => N-Acetyl-D-mannosamine 6-phosphate + ADP + H+ in the cytosol. N-acetyl-D-mannosamine kinase (EC 2.7.1.60), encoded by WP_017039382.1.
- Methylisocitrate <=> Pyruvate + Succinate in the cytosol. Methylisocitrate lyase (EC 4.1.3.30), encoded by WP_017041866.1.
- Adenosine + H2O => Adenine + D-Ribose in the cytosol. Adenosine hydrolase (EC 3.2.2.8), encoded by WP_017040101.1.
- ATP + D-Ribose => ADP + H+ + Alpha-D-Ribose 5-phosphate in the cytosol. Ribokinase (EC 2.7.1.15), encoded by WP_017034722.1.
- Alpha-D-Ribose 1-phosphate <=> Alpha-D-Ribose 5-phosphate in the cytosol. Phosphopentomutase (EC 5.4.2, 5.4.2.2, 5.4.2.7), encoded by WP_017036693.1 or WP_017039986.1 or WP_026026526.1.
- D-Glyceraldehyde + H+ + NADH <=> Glycerol + NAD+ in the cytosol. Alcohol dehydrogenase (glycerol) (EC 1.1.1.72), encoded by WP_017036185.1 or WP_017039354.1.
- ATP + Glycerol => ADP + Glycerol 3-phosphate + H+ in the cytosol. Glycerol kinase (EC 2.7.1.30), encoded by WP_017035752.1.
- Glycerol 3-phosphate + NADP+ <=> Dihydroxyacetone phosphate + H+ + NADPH in the cytosol. Glycerol-3-phosphate dehydrogenase (NADP) (EC 1.1.1.94), encoded by WP_017040905.1.
- Dihydroxyacetone phosphate + H2O => Dihydroxyacetone + Phosphate in the cytosol. Alkaline phosphatase (EC 3.1.3.2), encoded by WP_017036776.1.
- D-Tagatose 1,6-biphosphate <=> Dihydroxyacetone phosphate + Glyceraldehyde 3-phosphate in the cytosol. Tagatose-bisphosphate aldolase (EC 4.1.2.40), no gene assigned.
- NAD+ + Butanol <=> Butanal + H+ + NADH in the cytosol. Alcohol dehydrogenase (butanol) (EC 1.1.1, 1.1.1.-), encoded by WP_017039354.1.
- H2O + NADP+ + Propanal => 2 H+ + NADPH + Propionate (n-C3:0) in the cytosol. Aldehyde dehydrogenase (propanal, NADP), encoded by WP_017036250.1.
- ATP + CoA + Propionate (n-C3:0) => ADP + Phosphate + Propanoyl-CoA in the cytosol. Acetate-CoA ligase (ADP-forming) (EC 6.2.1.13), encoded by WP_017035703.1.
- H2O + Oxaloacetate + Propanoyl-CoA => 2-Methylcitrate + CoA + H+ in the cytosol. 2-methylcitrate synthase (EC 2.3.3.5), encoded by WP_017034094.1.
- 2-Methylcitrate => Cis-2-Methylaconitate + H2O in the cytosol. 2-methylcitrate dehydratase (EC 4.2.1.79), no gene assigned.
- Cis-2-Methylaconitate + H2O <=> Methylisocitrate in the cytosol. 2-methylisocitrate dehydratase (EC 4.2.1.99), encoded by WP_017036683.1 or WP_017041867.1.
- Phosphate + Propanoyl-CoA => CoA + Propanoyl phosphate in the cytosol. Phosphate acetyltransferase (EC 2.3.1.8), encoded by WP_017033867.1.
- ADP + Propanoyl phosphate <=> ATP + Propionate (n-C3:0) in the cytosol. Propionate kinase (EC 2.7.2.15), encoded by WP_017036915.1.
- D Arabinose <=> D-Ribulose in the cytosol. L-fucose isomerase (EC 5.3.1.3), encoded by WP_017040618.1.
- L-Arginine + H2O => L-Citrulline + Ammonium in the cytosol. Arginine deiminase (EC 3.5.3.6), encoded by WP_017040128.1.
- H2O + 6pgg c => D-Glucose 6-phosphate + D-Glucose in the cytosol. 6-phospho-beta-glucosidase, encoded by WP_017036245.1.
- H2O + Cyclic diguanosine monophosphate => H+ + 5-Phosphoguanylyl(3->5)guanosine in the cytosol. 3,5-cyclic-nucleotide phosphodiesterase, encoded by WP_017033739.1 or WP_017034956.1 or WP_017035486.1 or WP_017037474.1 or WP_017040257.1 or WP_017040773.1 or WP_017041846.1.
- Diacetylchitobiose-6-phosphate + H2O => N-Acetyl-D-glucosamine + N-Acetyl-D-glucosamine 6-phosphate in the cytosol. Diacetylchitobiose-6-phosphate hydrolase, encoded by WP_017039984.1.
- 2-Dehydro-3-deoxy-D-gluconate + ATP => 2-Dehydro-3-deoxy-D-gluconate 6-phosphate + ADP + H+ in the cytosol. 2-dehydro-3-deoxygluconokinase (EC 2.7.1.45), encoded by WP_017033515.1.
- D-tartrate => H2O + Oxaloacetate in the cytosol. D(-)-tartrate dehydratase (EC 4.2.1.81), encoded by WP_017034411.1.
- Butanoyl-CoA + FAD + H2O + NAD+ => Acetoacetyl-CoA + FADH2 + H+ + NADH in the cytosol. Fatty acid oxidation (Butanoyl-CoA ), encoded by WP_017038743.1 and WP_017040192.1.
- H2O + Sucrose 6-phosphate => D-Fructose + D-Glucose 6-phosphate in the cytosol. Beta-fructofuranosidase (EC 3.2.1.26), encoded by WP_017040857.1.
- ATP + D-Fructose => ADP + D-Fructose 6-phosphate + H+ in the cytosol. Hexokinase (D-fructose:ATP) (EC 2.7.1.4), encoded by WP_017041061.1.
- ATP + D-Fructose 1-phosphate => ADP + D-Fructose 1,6-bisphosphate + H+ in the cytosol. Fructose-1-phosphate kinase (EC 2.7.1.56), encoded by WP_017033776.1.
- Glycerol 2-phosphate + H2O => Glycerol + Phosphate in the cytosol. Glycerol-2-phosphate phosphatase (EC 3.1.3.19), encoded by WP_017037094.1.
- H2O + Melibiose => D-Galactose + D-Glucose in the cytosol. A-galactosidase (melibiose) (EC 3.2.1.22), encoded by WP_017041612.1.
- ATP + D-Galactose <=> ADP + Alpha-D-Galactose 1-phosphate + H+ in the cytosol. Galactokinase (EC 2.7.1.6), no gene assigned.
- H+ + Hydroxypyruvate + NADH => (R)-Glycerate + NAD+ in the cytosol. Hydroxypyruvate reductase (NADH) (EC 1.1.1.81), encoded by WP_017039311.1 or WP_017041525.1.
- 2-Hydroxy-3-oxopropanoate + H+ + NADH <=> (R)-Glycerate + NAD+ in the cytosol. Tartronate semialdehyde reductase (EC 1.1.1.60), encoded by WP_017040354.1.
- H+ + Hydroxypyruvate + NADPH => (R)-Glycerate + NADP+ in the cytosol. Hydroxypyruvate reductase (NADPH) (EC 1.1.1.81), encoded by WP_017041525.1.
- H2O + Lactose => D-Galactose + D-Glucose in the cytosol. B-galactosidase (EC 3.2.1.23), encoded by WP_017039892.1.
- H2O + Lactose => D-Galactose + D-Glucose in the periplasm. B-galactosidase (EC 3.2.1.23), encoded by WP_017039892.1.
- H2O + L-Lactaldehyde + NAD+ => 2 H+ + L-Lactate + NADH in the cytosol. Lactaldehyde dehydrogenase (EC 1.2.1.22), encoded by WP_017035827.1 or WP_017036250.1.
- H+ + L-Lactaldehyde + NADH <=> (S)-Propane-1,2-diol + NAD+ in the cytosol. Lacaldehyde reductase (S-propane-1,2-diol forming) (EC 1.1.1.77), encoded by WP_017040556.1.
- 2-Oxobutanoate + CoA => Formate + Propanoyl-CoA in the cytosol. 2-Oxobutanoate formate lyase (EC 2.3.1.54), encoded by WP_017035416.1 or WP_017040042.1 or (WP_017033832.1 and WP_017040042.1) or (WP_017033832.1 and WP_017035416.1 and WP_017040042.1).
- ATP + D-Tagatose 6-phosphate => ADP + H+ + D-Tagatose 1,6-biphosphate in the cytosol. Phosphofructokinase (EC 2.7.1.56), encoded by WP_017033776.1 or WP_017035728.1.
- 2-Phosphoglycolate + H2O => Glycolate + Phosphate in the cytosol. Phosphoglycolate phosphatase (EC 3.1.3.18), encoded by WP_017036105.1 or WP_017038268.1 or WP_017040569.1 or WP_017040841.1.
- D-Mannose 1-phosphate <=> D-Mannose 6-phosphate in the cytosol. Phosphomannomutase (EC 5.4.2.8), encoded by WP_017036693.1.
- 2-Deoxy-D-ribose 1-phosphate <=> 2-Deoxy-D-ribose 5-phosphate in the cytosol. Phosphopentomutase 2 (deoxyribose) (EC 5.4.2.7), encoded by WP_026026526.1.
- 2-Deoxy-D-ribose 5-phosphate => Acetaldehyde + Glyceraldehyde 3-phosphate in the cytosol. Deoxyribose-phosphate aldolase (EC 4.1.2.4), encoded by WP_017035774.1.
- Acetaldehyde + H2O + NAD+ => Acetate + 2 H+ + NADH in the cytosol. Aldehyde dehydrogenase (acetaldehyde, NAD) (EC 1.2.1.5), encoded by WP_017036250.1.
- Acetaldehyde + H2O + NADP+ => Acetate + 2 H+ + NADPH in the cytosol. Aldehyde dehydrogenase (acetaldehyde, NADP) (EC 1.2.1.5), encoded by WP_017036250.1.
- H2O + Sucrose => D-Fructose + D-Glucose in the cytosol. Sucrose hydrolyzing enzyme (EC 3.2.1.48), encoded by WP_017040857.1.
- H2O + Alpha,alpha'-Trehalose 6-phosphate => D-Glucose 6-phosphate + D-Glucose in the cytosol. Trehalose-6-phosphate hydrolase (EC 3.2.1.93), encoded by WP_017040940.1.
- H2O + UDP-N-acetyl-D-galactosamine => N-Acetyl-D-galactosamine 1-phosphate + 2 H+ + UMP in the periplasm. UDP-N-acetyl-D-galactosamine pyrophosphohydrolase (periplasm) (EC 3.6.1.45), encoded by WP_017034463.1.
- H2O + UDP-N-acetyl-D-glucosamine => N-Acetyl-D-glucosamine 1-phosphate + 2 H+ + UMP in the periplasm. UDP-N-acetyl-D-glucosamine pyrophosphohydrolase (periplasm) (EC 3.6.1.45), encoded by WP_017034463.1.
- UDPglucose <=> UDPgalactose in the cytosol. UDPglucose 4-epimerase (EC 5.1.3.2), encoded by WP_017038173.1 or WP_017040691.1.
- H2O + UDPgalactose => Alpha-D-Galactose 1-phosphate + 2 H+ + UMP in the periplasm. UDPgalactose pyrophosphohydrolase (EC 3.6.1.45), encoded by WP_017034463.1.
- H2O + UDPglucose => D-Glucose 1-phosphate + 2 H+ + UMP in the periplasm. UDPglucose pyrophosphohydrolase (EC 3.6.1.9), encoded by WP_017034463.1.
- H2O + UDP-D-glucuronate => D-Glucuronate 1-phosphate + 2 H+ + UMP in the periplasm. UDP-D-glucuronate pyrophosphohydrolase (periplasm), encoded by WP_017034463.1.
- H2O + Uridine => D-Ribose + Uracil in the cytosol. Uridine hydrolase (EC 3.2.2.3), encoded by WP_017040101.1.

Genes: WP_017037381.1, WP_017041946.1, WP_017036245.1, WP_017035703.1, WP_017039772.1, WP_017039377.1, WP_017040101.1, WP_017038118.1, WP_017036185.1, WP_017039354.1, WP_017036250.1, WP_017036776.1, WP_017034803.1, WP_017039381.1, WP_017039382.1, WP_017040618.1, WP_017040128.1, WP_017033739.1, WP_017034956.1, WP_017035486.1, WP_017037474.1, WP_017040257.1, WP_017040773.1, WP_017041846.1, WP_017039984.1, WP_017033515.1, WP_017035774.1, WP_017034411.1, WP_017038743.1, WP_017040192.1, WP_017040857.1, WP_017033776.1, WP_017037094.1, WP_017040905.1, WP_017039855.1, WP_017041612.1, WP_017035752.1, WP_017041061.1, WP_017039311.1, WP_017041525.1, WP_017039892.1, WP_017035827.1, WP_017040556.1, WP_017040614.1, WP_017041713.1, WP_017041866.1, WP_017034094.1, WP_017036683.1, WP_017041867.1, WP_017039204.1, WP_017035416.1, WP_017040042.1, WP_017033832.1, WP_017035728.1, WP_017036105.1, WP_017038268.1, WP_017040569.1, WP_017040841.1, WP_017036693.1, WP_017040109.1, WP_017040406.1, WP_017036915.1, WP_017039986.1, WP_026026526.1, WP_017033867.1, WP_017034722.1, WP_017040940.1, WP_017040354.1, WP_017034463.1, WP_017038173.1, WP_017040691.1

Subsystem: Alternate Carbon Metabolism